Purine synthesis in Mycobacterium abscessus 5S 0708
Subsystem of AGORA2 Mycobacterium abscessus 5S 0708, a genome-scale metabolic model of Mycobacterium abscessus 5S 0708, version 2.01. It holds 12 reactions and 17 genes.
Reactions are grouped by the subsystem they have in other AGORA2 strains.

1. adenylsuccinate lyase, EC 4.3.2.2
   N6-(1,2-Dicarboxyethyl)-AMP ⇌ AMP + Fumarate  (cytoplasm)
   Genes: HJ89_RS23575

2. adenylosuccinate lyase, EC 4.3.2.2
   (S)-2-[5-Amino-1-(5-phospho-D-ribosyl)imidazole-4-carboxamido]succinate ⇌ 5-Amino-1-(5-Phospho-D-ribosyl)imidazole-4-carboxamide + Fumarate  (cytoplasm)
   Genes: HJ89_RS23575

3. Phosphoribosylaminoimidazolecarboxamide Formyltransferase, EC 2.1.2.3
   10-Formyltetrahydrofolate + 5-Amino-1-(5-Phospho-D-ribosyl)imidazole-4-carboxamide ⇌ 5-Formamido-1-(5-phospho-D-ribosyl)imidazole-4-carboxamide + 5,6,7,8-Tetrahydrofolate  (cytoplasm)
   Genes: 1001730.3.2042_12.peg

4. IMP Cyclohydrolase, EC 2.1.2.3, 3.5.4.10
   H2O + IMP ⇌ 5-Formamido-1-(5-phospho-D-ribosyl)imidazole-4-carboxamide  (cytoplasm)
   Genes: 1001730.3.2042_12.peg

5. Glutamine Phosphoribosyldiphosphate Amidotransferase, EC 2.4.2.14
   L-glutamine + H2O + 5-Phospho-alpha-D-ribose 1-diphosphate → L-glutamate + Diphosphate + 5-Phospho-beta-D-ribosylamine  (cytoplasm)
   Genes: 1001730.3.386.peg

6. phosphoribosylglycinamide synthetase, EC 6.3.4.13
   ATP + Glycine + 5-Phospho-beta-D-ribosylamine → ADP + N1-(5-Phospho-D-ribosyl)glycinamide + H+ + phosphate  (cytoplasm)
   Genes: 1001730.3.357.peg

7. phosphoribosylglycinamide formyltransferase, irreversible, EC 2.1.2.2
   10-Formyltetrahydrofolate + N1-(5-Phospho-D-ribosyl)glycinamide → N2-Formyl-N1-(5-phospho-D-ribosyl)glycinamide + H+ + 5,6,7,8-Tetrahydrofolate  (cytoplasm)
   Genes: 1001730.3.2041_3.peg or 1001730.3.2342_4.peg or 1001730.3.2499_3.peg or 1001730.3.3564_4.peg

8. Phosphoribosylformylglycinamidine Synthase, EC 6.3.5.3
   ATP + N2-Formyl-N1-(5-phospho-D-ribosyl)glycinamide + L-glutamine + H2O → ADP + 2-(Formamido)-N1-(5-phospho-D-ribosyl)acetamidine + L-glutamate + H+ + phosphate  (cytoplasm)
   Genes: 1001730.3.372_7.peg or 1001730.3.373_6.peg or 1001730.3.380_5.peg

9. phosphoribosylaminoimidazole synthase, EC 6.3.3.1
   ATP + 2-(Formamido)-N1-(5-phospho-D-ribosyl)acetamidine → ADP + 5-amino-1-(5-phospho-D-ribosyl)imidazole + 2 H+ + phosphate  (cytoplasm)
   Genes: 1001730.3.401_8.peg

10. Phosphoribosylaminoimidazole carboxylase, EC 4.1.1.21
   5-amino-1-(5-phospho-D-ribosyl)imidazole + ATP + Bicarbonate → 5-amino-1-(5-phospho-D-ribosyl)imidazole-4-carboxylate + ADP + H+ + phosphate  (cytoplasm)
   Genes: 1001730.3.2846_22.peg or 1001730.3.2847_9.peg

11. phosphoribosylaminoimidazolesuccinocarboxamide synthase, EC 6.3.2.6
   5-amino-1-(5-phospho-D-ribosyl)imidazole-4-carboxylate + L-aspartate + ATP → (S)-2-[5-Amino-1-(5-phospho-D-ribosyl)imidazole-4-carboxamido]succinate + ADP + H+ + phosphate  (cytoplasm)
   Genes: 1001730.3.364_10.peg

12. GAR transformylase-T, EC 2.1.2.-
   ATP + Formate + N1-(5-Phospho-D-ribosyl)glycinamide → ADP + N2-Formyl-N1-(5-phospho-D-ribosyl)glycinamide + H+ + phosphate  (cytoplasm)
   Genes: HJ89_RS08135 or HJ89_RS13985

Genes: HJ89_RS23575, 1001730.3.2042_12.peg, 1001730.3.2846_22.peg, 1001730.3.2847_9.peg, 1001730.3.2041_3.peg, 1001730.3.2342_4.peg, 1001730.3.2499_3.peg, 1001730.3.3564_4.peg, HJ89_RS08135, HJ89_RS13985, 1001730.3.386.peg, 1001730.3.357.peg, 1001730.3.401_8.peg, 1001730.3.364_10.peg, 1001730.3.372_7.peg, 1001730.3.373_6.peg, 1001730.3.380_5.peg